De Novo Triacylglycerol Biosynthesis TG(16:1(9Z)/22:6(4Z,7Z,10Z,13Z,16Z,19Z)/22:5(4Z,7Z,10Z,13Z,16Z)) (SMP0154691, PW156360)

Organism: Bos taurus
Category: Metabolite Pathway / Metabolic
Propagated by homology from SMP0021658

Summary:
A triglyceride (TG, triacylglycerol, TAG, or triacylglyceride) is an ester derived from glycerol and three fatty acids. Triglycerides are the main constituents of body fat in humans and other animals, as well as vegetable fat. They are also present in the blood to enable the bidirectional transference of adipose fat and blood glucose from the liver, and are a major component of human skin oils. (Wikipedia) De novo biosynthesis of triglycerides is also known as the phosphatidic acid pathway, and it is mainly associated with the liver and adipose tissue. All membrane-localized enzymes are coloured dark green in the image. First, dihydroxyacetone phosphate (or glycerone phosphate) from glycolysis is used by the cytosolic enzyme glycerol-3-phosphate dehydrogenase [NAD(+)] to synthesize sn-glycerol 3-phosphate. Second, the mitochondrial outer membrane enzyme glycerol-3-phosphate acyltransferase esterifies an acyl-group to the sn-1 position of sn-glycerol 3-phosphate to form 1-acyl-sn-glycerol 3-phosphate (lysophosphatidic acid or LPA). The next three steps are localized to the endoplasmic reticulum membrane. The enzyme 1-acyl-sn-glycerol-3-phosphate acyltransferase converts LPA into phosphatidic acid (1,2-diacyl-sn-glycerol 3-phosphate) by esterifying an acyl-group to the sn-2 position of the glycerol backbone. Next, magnesium-dependent phosphatidate phosphatase catalyzes the conversion of phosphatidic acid into diacylglycerol. Last, the enzyme diacylglycerol O-acyltransferase synthesizes triacylglycerol from diacylglycerol and a fatty acyl-CoA.

Reactions among these elements:
1. Dihydroxyacetone phosphate + NADH => Glycerol 3-phosphate + NAD; catalysed by Glycerol-3-phosphate dehydrogenase [NAD(+)], cytoplasmic (GPD1)
2. Palmitoleyl-CoA + Glycerol 3-phosphate => Coenzyme A + LysoPA(16:1(9Z)/0:0); catalysed by Glycerol-3-phosphate acyltransferase (GNPAT), glycerol-3-phosphate acyltransferase
3. LysoPA(16:1(9Z)/0:0) + Docosahexaenoyl-CoA => Coenzyme A + PA(16:1(9Z)/22:6(4Z,7Z,10Z,13Z,16Z,19Z)); catalysed by 1-Acyl-sn-glycerol-3-phosphate acyltransferase (AGPAT1)
4. PA(16:1(9Z)/22:6(4Z,7Z,10Z,13Z,16Z,19Z)) + Water => DG(16:1(9Z)/22:6(4Z,7Z,10Z,13Z,16Z,19Z)/0:0) + Phosphate; catalysed by Phosphatidate phosphatase
5. DG(16:1(9Z)/22:6(4Z,7Z,10Z,13Z,16Z,19Z)/0:0) + Osbondoyl-CoA => TG(16:1(9Z)/22:6(4Z,7Z,10Z,13Z,16Z,19Z)/22:5(4Z,7Z,10Z,13Z,16Z)) + Coenzyme A; catalysed by Diacylglycerol O-acyltransferase

Proteins:
Glycerol-3-phosphate dehydrogenase [NAD(+)], cytoplasmic (GPD1, Q5EA88)

Metabolites:
Coenzyme A; DG(16:1(9Z)/22:6(4Z,7Z,10Z,13Z,16Z,19Z)/0:0); Dihydroxyacetone phosphate; Docosahexaenoyl-CoA; Glycerol 3-phosphate; Hydrogen Ion; LysoPA(16:1(9Z)/0:0); NAD; NADH; Osbondoyl-CoA; PA(16:1(9Z)/22:6(4Z,7Z,10Z,13Z,16Z,19Z)); Palmitoleyl-CoA; Phosphate; TG(16:1(9Z)/22:6(4Z,7Z,10Z,13Z,16Z,19Z)/22:5(4Z,7Z,10Z,13Z,16Z)); Water

References:
PMID 16305752, PMID 16276094, PMID 11860120, PMID 19393038, PMID 11827942, PMID 12077321